Paracoccus_newNamespaces_cFBA (Riemer1818/cattlelyst_models_2021): Transport
Organism: Paracoccus denitrificans
90 reactions and 125 genes.
The model file names no subsystems; reactions are grouped by the subsystem or pathway that their identifiers have in BiGG, VMH, KEGG or MetaCyc, so a group may be only a fragment of its pathway.

- Urea [extracellular space] <=> Urea [cytosol]. Urea transport via facilitate diffusion, encoded by fig|266.10.peg.4592 or fig|266.10.peg.3046.
- 2 H+ [cytosol] + H2 [cytosol] + Ubiquinone-8 [cytosol] => 2 H plus [extracellular space] + Ubiquinol-8 [cytosol]. hydrogenase (ubiquinone-8: 2 protons) (EC 1.18.99.1), encoded by unknown gene and fig|266.10.peg.2086 and unknown genes.
- H plus [extracellular space] + Fumarate [extracellular space] <=> H+ [cytosol] + Fumarate [cytosol]. Transport of dicarboxylates extracellular (EC 2.A.56.-.-), encoded by fig|266.10.peg.681 or fig|266.10.peg.3954 or fig|266.10.peg.155 or fig|266.10.peg.394 or fig|266.10.peg.991 or fig|266.10.peg.1683 or fig|266.10.peg.4487 or fig|266.10.peg.4661 or fig|266.10.peg.4699 or fig|266.10.peg.456.
- H plus [extracellular space] + Succinate [extracellular space] <=> H+ [cytosol] + Succinate [cytosol]. Transport of succinate extracellular (EC 2.A.56.-.-), encoded by fig|266.10.peg.4487 or fig|266.10.peg.4661 or fig|266.10.peg.4699 or fig|266.10.peg.456 or fig|266.10.peg.3954 or fig|266.10.peg.155 or fig|266.10.peg.681 or fig|266.10.peg.1683 or fig|266.10.peg.991 or fig|266.10.peg.394.
- 2 H plus [extracellular space] + NADH [cytosol] + NADP [cytosol] <=> 2 H+ [cytosol] + NAD [cytosol] + NADPH [cytosol]. NAD(P) transhydrogenase (EC 1.6.1.1), encoded by unknown gene and fig|266.10.peg.2131.
- H plus [extracellular space] + L-Alanine [extracellular space] <=> H+ [cytosol] + L-Alanine [cytosol]. L-alanine transport in via proton symport, encoded by fig|266.10.peg.4215.
- H plus [extracellular space] + XAN [extracellular space] <=> H+ [cytosol] + XAN [cytosol]. Xanthine ion-coupled transport (EC 2.A.40.-.-), encoded by fig|266.10.peg.4223.
- 4.5 H+ [cytosol] + NADH [cytosol] + Ubiquinone-8 [cytosol] <=> 3.5 H plus [extracellular space] + NAD [cytosol] + Ubiquinol-8 [cytosol]. NADH dehydrogenase (ubiquinone-8 & 3.5 protons) (EC 1.6.5.3), encoded by fig|266.10.peg.5008 and fig|266.10.peg.5022 and fig|266.10.peg.5016 and fig|266.10.peg.5007 and fig|266.10.peg.5009 and fig|266.10.peg.5018 and fig|266.10.peg.5011 and fig|266.10.peg.5027 and fig|266.10.peg.5010 and fig|266.10.peg.5029 and fig|266.10.peg.5026 and fig|266.10.peg.5014 and fig|266.10.peg.5028 and (fig|266.10.peg.5025 or fig|266.10.peg.5024).
- H plus [extracellular space] + Allantoin [extracellular space] <=> H+ [cytosol] + Allantoin [cytosol]. allantoin transport in via proton symport, encoded by fig|266.10.peg.4227 or fig|266.10.peg.2184 or fig|266.10.peg.296.
- H plus [extracellular space] + D-Alanine [extracellular space] <=> H+ [cytosol] + D-Alanine [cytosol]. D alanine transport via proton symport (EC 2.A.3.1.-), encoded by fig|266.10.peg.4215.
- H plus [extracellular space] + Cytosine [extracellular space] <=> H+ [cytosol] + Cytosine [cytosol]. cytosine transport in via proton symport, encoded by (unknown gene and fig|266.10.peg.3560) or fig|266.10.peg.4227 or fig|266.10.peg.2184 or fig|266.10.peg.296.
- H plus [extracellular space] + Thiamin [extracellular space] <=> H+ [cytosol] + Thiamin [cytosol]. Thiamine transporter, encoded by fig|266.10.peg.296 or fig|266.10.peg.2184 or fig|266.10.peg.4227.
- H plus [extracellular space] + L-Lactate [extracellular space] <=> H+ [cytosol] + L-Lactate [cytosol]. L-lactate reversible transport via proton symport, encoded by fig|266.10.peg.3770.
- H plus [extracellular space] + HYXN [extracellular space] <=> H+ [cytosol] + HYXN [cytosol]. Hypoxanthine ion-coupled transport, encoded by fig|266.10.peg.3832.
- H plus [extracellular space] + Sulfate [extracellular space] <=> H+ [cytosol] + Sulfate [cytosol]. sulfate transport in via proton symport (EC 2.A.53.-.-), encoded by fig|266.10.peg.4533 or fig|266.10.peg.2266 or fig|266.10.peg.5223.
- 6 H+ [cytosol] + 0.5 O2 [cytosol] + 2 Cytochrome c2+ [cytosol] <=> H2O [cytosol] + 4 H plus [extracellular space] + 2 Cytochrome c3+ [cytosol]. cytochrome-c oxidase (H+/e- = 2) (EC 1.9.3.1), encoded by unknown gene and fig|266.10.peg.2218 and fig|266.10.peg.2222 and (fig|266.10.peg.1409 or fig|266.10.peg.5215).
- H plus [extracellular space] + Choline [extracellular space] <=> H+ [cytosol] + Choline [cytosol]. choline transport via proton symport, encoded by fig|266.10.peg.5226.
- H plus [extracellular space] + Uracil [extracellular space] <=> H+ [cytosol] + Uracil [cytosol]. Uracil permease (EC 2.A.40.-.-), encoded by fig|266.10.peg.296 or fig|266.10.peg.2184 or fig|266.10.peg.4227.
- H plus [extracellular space] + L-Lysine [cytosol] <=> H+ [cytosol] + L-Lysine [extracellular space]. L lysine transport out via proton antiport reversible, encoded by fig|266.10.peg.1524 or fig|266.10.peg.1811 or fig|266.10.peg.1778 or fig|266.10.peg.2569 or fig|266.10.peg.3212.
- H plus [extracellular space] + L-Phenylalanine [extracellular space] => H+ [cytosol] + L-Phenylalanine [cytosol]. PHEt6 (EC 2.A.3.1.-), encoded by unknown gene.
- H plus [extracellular space] + L-Tyrosine [extracellular space] => H+ [cytosol] + L-Tyrosine [cytosol]. TYRt6 (EC 2.A.3.1.-), encoded by unknown gene.
- H plus [extracellular space] + 4-Hydroxybenzoate [extracellular space] => H+ [cytosol] + 4-Hydroxybenzoate [cytosol]. 4-Hydroxybenzoate transport via proton symport, encoded by unknown gene.
- H plus [extracellular space] + ocdca [extracellular space] => H+ [cytosol] + ocdca [cytosol]. Octadecanoate transport via proton symport, encoded by unknown gene.
- H+ [cytosol] + Hydroxylamine [cytosol] <=> H plus [extracellular space] + H3NO [extracellular space]. Hydroxylamine transport in via proton symport, no gene assigned.
- ATP [cytosol] + H2O [cytosol] + L-methionine R-oxide [extracellular space] => H+ [cytosol] + ADP [cytosol] + Phosphate [cytosol] + L-methionine R-oxide [cytosol]. L-methionine R-oxide transport via ABC system, encoded by unknown gene and fig|266.10.peg.2231 and fig|266.10.peg.2232.
- ATP [cytosol] + H2O [cytosol] + Pb [cytosol] => H+ [cytosol] + ADP [cytosol] + Phosphate [cytosol] + Pb [extracellular space]. Lead (Pb+2) ABC transporter, encoded by fig|266.10.peg.1221 or fig|266.10.peg.5124 or fig|266.10.peg.2936 or fig|266.10.peg.4314 or fig|266.10.peg.4316.
- PPi [cytosol] + H+ [cytosol] => H plus [extracellular space] + PPi [extracellular space]. phosphate ABC transporter permease protein, encoded by fig|266.10.peg.4180 or fig|266.10.peg.4213.
- Phosphoenolpyruvate [cytosol] + Salicin [extracellular space] <=> Pyruvate [cytosol] + Salicin-6P [cytosol]. salicin transport via PEP:Pyr PTS, encoded by unknown genes and fig|266.10.peg.820.
- Phosphoenolpyruvate [cytosol] + GLUM [extracellular space] <=> Pyruvate [cytosol] + D-Glucosamine phosphate [cytosol]. D-glucosamine transport via PEP:Pyr PTS, encoded by fig|266.10.peg.820 and unknown gene.
- Phosphoenolpyruvate [cytosol] + D-Fructose [extracellular space] <=> Pyruvate [cytosol] + D-fructose-1-phosphate [cytosol]. D-fructose transport via PEP:Pyr PTS, encoded by fig|266.10.peg.820 and unknown genes.
- Phosphoenolpyruvate [cytosol] + D-Mannitol [extracellular space] <=> Pyruvate [cytosol] + D-mannitol-1-phosphate [cytosol]. mannitol transport via PEP:Pyr PTS, encoded by unknown genes and fig|266.10.peg.820 and unknown gene.
- Phosphoenolpyruvate [cytosol] + Maltose [extracellular space] <=> Pyruvate [cytosol] + maltose-6-phosphate [cytosol]. maltose transport via PEP:Pyr PTS, encoded by unknown genes and fig|266.10.peg.820 and unknown gene.
- Phosphoenolpyruvate [cytosol] + Sucrose [extracellular space] <=> Pyruvate [cytosol] + 6-Phosphosucrose [cytosol]. sucrose transport via PEP:Pyr PTS, encoded by unknown gene and fig|266.10.peg.820 and unknown genes.
- Phosphoenolpyruvate [cytosol] + Dulcose [extracellular space] <=> Pyruvate [cytosol] + Galactitol 1-phosphate [cytosol]. Galactitol transport via PEP:Pyr PTS, encoded by unknown genes and fig|266.10.peg.820 and unknown genes.
- Phosphoenolpyruvate [cytosol] + N-Acetyl-D-glucosamine [extracellular space] <=> Pyruvate [cytosol] + N-Acetyl-D-glucosamine 6-phosphate [cytosol]. N-Acetyl-D-glucosamine transport via PEP:Pyr PTS, encoded by unknown genes and fig|266.10.peg.820.
- Phosphoenolpyruvate [cytosol] + Ursin [extracellular space] <=> Pyruvate [cytosol] + Arbutin-6P [cytosol]. arbutin transport via PEP:Pyr PTS, encoded by unknown genes and fig|266.10.peg.820 and unknown gene.
- Phosphoenolpyruvate [cytosol] + Sorbitol [extracellular space] <=> Pyruvate [cytosol] + Sorbitol 6-phosphate [cytosol]. D-sorbitol transport via PEP:Pyr PTS, encoded by unknown genes and fig|266.10.peg.820.
- Phosphoenolpyruvate [cytosol] + D-Mannose [extracellular space] <=> Pyruvate [cytosol] + D-mannose-6-phosphate [cytosol]. D-mannose transport via PEP:Pyr PTS, encoded by unknown genes and fig|266.10.peg.820.
- Phosphoenolpyruvate [cytosol] + D-Glucose [extracellular space] <=> Pyruvate [cytosol] + D-glucose-6-phosphate [cytosol]. D glucose transport via PEP Pyr PTS, encoded by fig|266.10.peg.820 and unknown genes.
- Phosphoenolpyruvate [cytosol] + TRHL [extracellular space] <=> Pyruvate [cytosol] + Trehalose 6-phosphate [cytosol]. trehalose transport via PEP:Pyr PTS, encoded by unknown genes and fig|266.10.peg.820 and unknown gene.
- ATP [cytosol] + H2O [cytosol] + Cd2+ [cytosol] => H+ [cytosol] + ADP [cytosol] + Phosphate [cytosol] + Cd2 plus [extracellular space]. Cadmium translocating P type ATPase (EC 3.6.3.3, 3.6.3.46, 3.A.3.-.-), encoded by fig|266.10.peg.1221 or fig|266.10.peg.2936 or fig|266.10.peg.5124 or fig|266.10.peg.4314 or fig|266.10.peg.4316.
- ATP [cytosol] + H2O [cytosol] + Glycerol-3-phosphate [extracellular space] => H+ [cytosol] + ADP [cytosol] + Phosphate [cytosol] + Glycerol-3-phosphate [cytosol]. ATP phosphohydrolase glycerol 3 phosphate importing (EC 3.6.3.20, 7.6.2.j), encoded by fig|266.10.peg.925 or fig|266.10.peg.924 or fig|266.10.peg.923.
- H2O [cytosol] => H2O [extracellular space]. H2Ot5, encoded by unknown gene.
- NH3 [extracellular space] <=> NH3 [cytosol]. Ammonia transport via diffusion, encoded by fig|266.10.peg.2692.
- ATP [cytosol] + H2O [cytosol] + L-Methionine [extracellular space] => H+ [cytosol] + ADP [cytosol] + Phosphate [cytosol] + L-Methionine [cytosol]. nonpolar amino acid transporting ATPase (EC 3.6.3.22), encoded by fig|266.10.peg.2232 and fig|266.10.peg.2231 and unknown gene.
- 2.5 H+ [cytosol] + Ubiquinol-8 [cytosol] + 0.5 O2 [cytosol] => H2O [cytosol] + 2.5 H plus [extracellular space] + Ubiquinone-8 [cytosol]. cytochrome oxidase bo3 (ubiquinol-8: 2.5 protons), encoded by fig|266.10.peg.639 or fig|266.10.peg.641 or fig|266.10.peg.642 or fig|266.10.peg.640 or (fig|266.10.peg.2086 and fig|266.10.peg.2087) or (unknown gene and (fig|266.10.peg.4109 or fig|266.10.peg.5208) and unknown genes and fig|266.10.peg.5084 and unknown gene).
- ATP [cytosol] + H2O [cytosol] + Zn2 plus [extracellular space] => H+ [cytosol] + ADP [cytosol] + Phosphate [cytosol] + Zn2+ [cytosol]. zinc transport via ABC system (EC 3.A.1.15.-, 7.2.2.s), encoded by unknown gene and (fig|266.10.peg.974 or fig|266.10.peg.3877) and unknown gene.
- fe3 [extracellular space] => fe3 [cytosol]. FE3t4, encoded by fig|266.10.peg.4093 and (fig|266.10.peg.4094 or fig|266.10.peg.4092).
- ATP [cytosol] + H2O [cytosol] + L-Histidine [extracellular space] => H+ [cytosol] + ADP [cytosol] + Phosphate [cytosol] + L-Histidine [cytosol]. ATP phosphohydrolase polar amino acid importing (EC 3.6.3.21), encoded by fig|266.10.peg.2816 or fig|266.10.peg.2819.
- ATP [cytosol] + H2O [cytosol] + Spermidine [extracellular space] => H+ [cytosol] + ADP [cytosol] + Phosphate [cytosol] + Spermidine [cytosol]. spermidine transport via ABC system (EC 3.6.3.31), encoded by unknown genes and (fig|266.10.peg.3984 or fig|266.10.peg.4466) and unknown genes.
- PAN [extracellular space] + Na plus [extracellular space] <=> PAN [cytosol] + Na+ [cytosol]. Pantothenate sodium symporter, encoded by fig|266.10.peg.595.
- ATP [cytosol] + H2O [cytosol] + Ferrichrome [extracellular space] => H+ [cytosol] + ADP [cytosol] + Phosphate [cytosol] + Ferrichrome [cytosol]. ferrichrome transport via ABC system, encoded by unknown gene and fig|266.10.peg.330 and fig|266.10.peg.332 and fig|266.10.peg.331.
- ATP [cytosol] + H2O [cytosol] + D-Methionine [extracellular space] => H+ [cytosol] + ADP [cytosol] + Phosphate [cytosol] + D-Methionine [cytosol]. D methionine transport via ABC system (EC 7.4.2.j), encoded by fig|266.10.peg.2231 and unknown gene and fig|266.10.peg.2232.
- 3 H+ [cytosol] + Ubiquinone-8 [cytosol] + Formate [cytosol] => 2 H plus [extracellular space] + CO2 [cytosol] + Ubiquinol-8 [cytosol]. formate dehydrogenase (quinone-8: 2 protons) (EC 1.2.2.1), encoded by unknown genes and fig|266.10.peg.2592 and (fig|266.10.peg.2594 or fig|266.10.peg.2593) and unknown genes and fig|266.10.peg.2591.
- ATP [cytosol] + H2O [cytosol] + Putrescine [extracellular space] => H+ [cytosol] + ADP [cytosol] + Phosphate [cytosol] + Putrescine [cytosol]. putrescine transport via ABC system (EC 3.6.3.31), encoded by unknown genes and (fig|266.10.peg.3984 or fig|266.10.peg.4466) and unknown genes.
- ATP [cytosol] + H2O [cytosol] + Amylotriose [extracellular space] => H+ [cytosol] + ADP [cytosol] + Phosphate [cytosol] + Amylotriose [cytosol]. ATP phosphohydrolase disaccharide importing (EC 3.6.3.18), encoded by unknown genes and (fig|266.10.peg.3595 or fig|266.10.peg.1644) and unknown gene.
- ATP [cytosol] + H2O [cytosol] + Mg [extracellular space] => H+ [cytosol] + ADP [cytosol] + Phosphate [cytosol] + Mg [cytosol]. Mg2 plus importing ATPase (EC 3.6.3.2, 7.2.2.m), encoded by unknown gene.
- ATP [cytosol] + H2O [cytosol] + Maltose [extracellular space] => H+ [cytosol] + ADP [cytosol] + Phosphate [cytosol] + Maltose [cytosol]. Maltose-ABC transport (EC 3.6.3.18, 3.6.3.19, 3.A.1.1.-), encoded by fig|266.10.peg.3595 or fig|266.10.peg.1644.
- H+ [cytosol] + Phosphate [cytosol] => H plus [extracellular space] + Phosphate [extracellular space]. Inorganic phosphate transporter (EC 2.A.20.-.-), encoded by fig|266.10.peg.4213 or fig|266.10.peg.4180.
- ATP [cytosol] + H2O [cytosol] + Sulfate [extracellular space] => H+ [cytosol] + ADP [cytosol] + Phosphate [cytosol] + Sulfate [cytosol]. sulfate transporting ATPase (EC 3.6.3.25), encoded by (fig|266.10.peg.2194 or fig|266.10.peg.1548) and (fig|266.10.peg.1549 or fig|266.10.peg.2193) and (fig|266.10.peg.1756 or fig|266.10.peg.2195 or fig|266.10.peg.1551) and (fig|266.10.peg.2192 or fig|266.10.peg.1550).
- ATP [cytosol] + H2O [cytosol] + fe3 [extracellular space] => H+ [cytosol] + ADP [cytosol] + Phosphate [cytosol] + fe3 [cytosol]. ATP phosphohydrolase ferric ion transporting (EC 3.6.3.30, 7.2.2.e), encoded by unknown gene.
- ATP [cytosol] + H2O [cytosol] + L-Methionine S-oxide [extracellular space] => H+ [cytosol] + ADP [cytosol] + Phosphate [cytosol] + L-Methionine S-oxide [cytosol]. L-methionine S-oxide transport via ABC system, encoded by fig|266.10.peg.2231 and unknown gene and fig|266.10.peg.2232.
- Cl- [cytosol] <=> Cl [extracellular space]. chlorideion transport out via diffusion, encoded by fig|266.10.peg.5224.
- ATP [cytosol] + H2O [cytosol] + Hg2+ [cytosol] => H+ [cytosol] + ADP [cytosol] + Phosphate [cytosol] + Hg2+ [extracellular space]. Mercury (Hg+2) ABC transporter, encoded by fig|266.10.peg.4314 or fig|266.10.peg.2936 or fig|266.10.peg.5124 or fig|266.10.peg.4316 or fig|266.10.peg.1221.
- ATP [cytosol] + H2O [cytosol] + Fe(III)dicitrate [extracellular space] => H+ [cytosol] + ADP [cytosol] + Phosphate [cytosol] + Fe(III)dicitrate [cytosol]. Fe(III)dicitrate-ABC transport (EC 3.6.3.34, 7.2.2.r), encoded by unknown gene and (fig|266.10.peg.2312 or fig|266.10.peg.5218 or fig|266.10.peg.5197).
- 3 Na plus [extracellular space] + Phosphate [extracellular space] <=> Phosphate [cytosol] + 3 Na+ [cytosol]. phosphate transport inout via three Na plus symporter (EC 2.A.58.-.-), encoded by fig|266.10.peg.769.
- 2 H+ [cytosol] + 0.5 O2 [cytosol] + Menaquinol 8 [cytosol] => H2O [cytosol] + 2 H plus [extracellular space] + Menaquinone 8 [cytosol]. cytochrome oxidase bd (menaquinol-8: 2 protons), encoded by fig|266.10.peg.639 or fig|266.10.peg.2086 or fig|266.10.peg.5084 or fig|266.10.peg.641 or fig|266.10.peg.2087 or fig|266.10.peg.4109 or fig|266.10.peg.5208 or fig|266.10.peg.642 or fig|266.10.peg.640.
- ATP [cytosol] + H2O [cytosol] + H2S2O3 [extracellular space] => H+ [cytosol] + ADP [cytosol] + Phosphate [cytosol] + H2S2O3 [cytosol]. thiosulfate transport via ABC system (EC 3.6.3.25, 7.3.2.d), encoded by fig|266.10.peg.2192 or fig|266.10.peg.1550 or fig|266.10.peg.1756 or fig|266.10.peg.2195 or fig|266.10.peg.1551.
- ATP [cytosol] + H2O [cytosol] + Maltohexaose [extracellular space] => H+ [cytosol] + ADP [cytosol] + Phosphate [cytosol] + Maltohexaose [cytosol]. maltohexaose transport via ABC system, encoded by fig|266.10.peg.1644 or fig|266.10.peg.3595.
- ATP [cytosol] + H2O [cytosol] + BIOT [extracellular space] => H+ [cytosol] + ADP [cytosol] + Phosphate [cytosol] + BIOT [cytosol]. Biotin ABC transporter, encoded by fig|266.10.peg.3403 or fig|266.10.peg.1808.
- ATP [cytosol] + H2O [cytosol] + Mn2 plus [extracellular space] => H+ [cytosol] + ADP [cytosol] + Phosphate [cytosol] + Mn2+ [cytosol]. ABC type manganese permease complex (EC 3.6.3.35, 3.A.1.15.-, 7.2.2.c), encoded by fig|266.10.peg.3111 and fig|266.10.peg.3109 and fig|266.10.peg.3108 and fig|266.10.peg.3110.
- O2 [extracellular space] <=> O2 [cytosol]. O2 transport via diffusion, encoded by unknown gene.
- ATP [cytosol] + H2O [cytosol] + L-Glutamine [extracellular space] => H+ [cytosol] + ADP [cytosol] + Phosphate [cytosol] + L-Glutamine [cytosol]. ATP phosphohydrolase polar amino acid importing (EC 3.6.3.21, 7.4.2.1), encoded by fig|266.10.peg.1622 or fig|266.10.peg.4855 or fig|266.10.peg.3296.
- K plus [extracellular space] <=> K+ [cytosol]. Potassium uptake (EC 1.A.1.-.-), encoded by fig|266.10.peg.1932.
- CO2 [extracellular space] <=> CO2 [cytosol]. CO2 transporter via diffusion, encoded by unknown gene.
- Menaquinone 7 [extracellular space] => Menaquinone 7 [cytosol]. Menaquinone transport, encoded by unknown gene.
- H+ [cytosol] + Ca2 plus [extracellular space] => H plus [extracellular space] + Ca2+ [cytosol]. calcium transport in/out via proton antiporter (EC 2.A.19.-.-), encoded by unknown gene.
- Co2 plus [extracellular space] => Co2+ [cytosol]. cobalt transport in/out via permease (no H+), encoded by unknown gene.
- NO2_e [extracellular space] <=> Nitrite [cytosol]. nitrite transport via diffusion (extracellular to periplasm), no gene assigned.
- 7 H+ [cytosol] + 0.5 O2 [cytosol] + Nitrite [cytosol] + 4 Cytochrome-C-red [cytosol] => 3 H2O [cytosol] + 2 H plus [extracellular space] + 0.5 N2 [cytosol] + 4 Cytochrome-C-ox [cytosol]. cytochrome-c oxidase, no gene assigned.
- N2 [cytosol] <=> N2_e [extracellular space]. Nitrogen exchange, diffusion, no gene assigned.
- NO3_e [extracellular space] <=> Nitrate [cytosol]. nitrate transport via diffusion (extracellular to periplasm), no gene assigned.
- 2 H+ [cytosol] + Menaquinol 8 [cytosol] + Nitrate [cytosol] => H2O [cytosol] + 2 H plus [extracellular space] + Nitrite [cytosol] + Menaquinone 8 [cytosol]. Nitrate reductase (Menaquinol-8), encoded by fig|266.10.peg.3608 or (fig|266.10.peg.3449 and fig|266.10.peg.3451 and fig|266.10.peg.3450 and fig|266.10.peg.3452). Closed in the default model.
- 2 H+ [cytosol] + Ubiquinol-8 [cytosol] + Nitrate [cytosol] => H2O [cytosol] + 2 H plus [extracellular space] + Ubiquinone-8 [cytosol] + Nitrite [cytosol]. Nitrate reductase (Ubiquinol-8) (EC 1.7.99.4), encoded by (fig|266.10.peg.3449 and fig|266.10.peg.3451 and fig|266.10.peg.3450 and fig|266.10.peg.3452) or (fig|266.10.peg.4798 and fig|266.10.peg.4781 and fig|266.10.peg.4797 and fig|266.10.peg.4782).
- CO [extracellular space] <=> CO [cytosol]. CO transporter via diffusion, no gene assigned.
- Methanol [cytosol] <=> CH4O_e [extracellular space]. Methanol diffusion, no gene assigned.
- Glycerol [cytosol] <=> Glycerol [extracellular space]. glycerol transport via diffusion (extracellular to periplasm), no gene assigned.
- Formaldehyde [cytosol] <=> Formaldehyde [extracellular space]. formaldehyde transport via diffusion (extracellular to periplasm), no gene assigned.
- ATP [cytosol] + H2O [cytosol] + Cu2 plus [extracellular space] => H+ [cytosol] + ADP [cytosol] + Phosphate [cytosol] + Cu2+ [cytosol]. Copper transport via ABC system, encoded by fig|266.10.peg.1221 or fig|266.10.peg.4316 or fig|266.10.peg.1506 or fig|266.10.peg.5124 or fig|266.10.peg.2936 or fig|266.10.peg.4314.
- ATP [cytosol] + H2O [cytosol] + Cu2+ [cytosol] => H+ [cytosol] + ADP [cytosol] + Phosphate [cytosol] + Cu2 plus [extracellular space]. Copper transporting ATPase (EC 3.6.3.-, 3.6.3.4, 3.A.3.-.-), encoded by fig|266.10.peg.1221 or fig|266.10.peg.2936 or fig|266.10.peg.5124 or fig|266.10.peg.4314 or fig|266.10.peg.4316 or fig|266.10.peg.1506.

Genes: fig|266.10.peg.681, fig|266.10.peg.3954, fig|266.10.peg.155, fig|266.10.peg.394, fig|266.10.peg.991, fig|266.10.peg.1683, fig|266.10.peg.4487, fig|266.10.peg.4661, fig|266.10.peg.4699, fig|266.10.peg.456, fig|266.10.peg.4592, fig|266.10.peg.3046, fig|266.10.peg.2086, fig|266.10.peg.2231, fig|266.10.peg.2232, fig|266.10.peg.1221, fig|266.10.peg.5124, fig|266.10.peg.2936, fig|266.10.peg.4314, fig|266.10.peg.4316, fig|266.10.peg.4180, fig|266.10.peg.4213, fig|266.10.peg.820, fig|266.10.peg.925, fig|266.10.peg.924, fig|266.10.peg.923, fig|266.10.peg.1506, fig|266.10.peg.2131, fig|266.10.peg.2692, fig|266.10.peg.639, fig|266.10.peg.641, fig|266.10.peg.642, fig|266.10.peg.640, fig|266.10.peg.2087, fig|266.10.peg.4109, fig|266.10.peg.5208, fig|266.10.peg.5084, fig|266.10.peg.974, fig|266.10.peg.3877, fig|266.10.peg.4093, fig|266.10.peg.4094, fig|266.10.peg.4092, fig|266.10.peg.2816, fig|266.10.peg.2819, fig|266.10.peg.3984, fig|266.10.peg.4466, fig|266.10.peg.595, fig|266.10.peg.330, fig|266.10.peg.332, fig|266.10.peg.331, fig|266.10.peg.2592, fig|266.10.peg.2594, fig|266.10.peg.2593, fig|266.10.peg.2591, fig|266.10.peg.4215, fig|266.10.peg.4223, fig|266.10.peg.5008, fig|266.10.peg.5022, fig|266.10.peg.5016, fig|266.10.peg.5007, fig|266.10.peg.5009, fig|266.10.peg.5018, fig|266.10.peg.5011, fig|266.10.peg.5027, fig|266.10.peg.5010, fig|266.10.peg.5029, fig|266.10.peg.5026, fig|266.10.peg.5014, fig|266.10.peg.5028, fig|266.10.peg.5025, fig|266.10.peg.5024, fig|266.10.peg.4227, fig|266.10.peg.2184, fig|266.10.peg.296, fig|266.10.peg.3595, fig|266.10.peg.1644, fig|266.10.peg.3560, fig|266.10.peg.3770, fig|266.10.peg.2194, fig|266.10.peg.1548, fig|266.10.peg.1549, fig|266.10.peg.2193, fig|266.10.peg.1756, fig|266.10.peg.2195, fig|266.10.peg.1551, fig|266.10.peg.2192, fig|266.10.peg.1550, fig|266.10.peg.3608, fig|266.10.peg.3449, fig|266.10.peg.3451, fig|266.10.peg.3450, fig|266.10.peg.3452, fig|266.10.peg.4798, fig|266.10.peg.4781, fig|266.10.peg.4797, fig|266.10.peg.4782, fig|266.10.peg.5224, fig|266.10.peg.2312, fig|266.10.peg.5218, fig|266.10.peg.5197, fig|266.10.peg.769, fig|266.10.peg.3832, fig|266.10.peg.4533, fig|266.10.peg.2266, fig|266.10.peg.5223, fig|266.10.peg.2218, fig|266.10.peg.2222, fig|266.10.peg.1409, fig|266.10.peg.5215, fig|266.10.peg.3403, fig|266.10.peg.1808, fig|266.10.peg.3111, fig|266.10.peg.3109, fig|266.10.peg.3108, fig|266.10.peg.3110, fig|266.10.peg.5226, fig|266.10.peg.1622, fig|266.10.peg.4855, fig|266.10.peg.3296, fig|266.10.peg.1932, fig|266.10.peg.1524, fig|266.10.peg.1811, fig|266.10.peg.1778, fig|266.10.peg.2569, fig|266.10.peg.3212